Lactobacillus fructivorans KCTC 3543 = DSM 20203 (Tjmoutinho/Lactobacillus): Transport
Organism: Fructilactobacillus fructivorans
97 reactions and 40 genes.
The model file names no subsystems; reactions are grouped by the subsystem or pathway that their identifiers have in BiGG, VMH, KEGG or MetaCyc, so a group may be only a fragment of its pathway.

1. hydrogenase (ubiquinone-8: 2 protons) (rxn10118_c), EC 1.18.99.1
   2 H+ [cytosol] + H2 [cytosol] + Ubiquinone-8 [cytosol] -> 2 H+ [extracellular] + Ubiquinol-8 [cytosol]
   Genes: 941770_._4_._peg_._541

2. L-methionine R-oxide transport via ABC system (rxn05614_c)
   H2O [cytosol] + ATP [cytosol] + L-methionine R-oxide [extracellular] -> ADP [cytosol] + Phosphate [cytosol] + H+ [cytosol] + L-methionine R-oxide [cytosol]
   Genes: (941770_._4_._peg_._554 or 941770_._4_._peg_._573 or 941770_._4_._peg_._591) and 941770_._4_._peg_._593

3. Lead (Pb+2) ABC transporter (rxn10344_c)
   H2O [cytosol] + ATP [cytosol] + Pb [cytosol] -> ADP [cytosol] + Phosphate [cytosol] + H+ [cytosol] + Pb [extracellular]
   Genes: 941770_._4_._peg_._1202

4. glycine transport in/out via proton symport (rxn05582_c), EC 2.A.3.1.-
   Glycine [extracellular] + H+ [extracellular] <-> Glycine [cytosol] + H+ [cytosol]
   Genes: 941770_._4_._peg_._907

5. oligopeptide-transporting ATPase (rxn05542_c), EC 3.6.3.23, 3.A.1.5.-
   H2O [cytosol] + ATP [cytosol] + L-alanylglycine [extracellular] -> ADP [cytosol] + Phosphate [cytosol] + H+ [cytosol] + L-alanylglycine [cytosol]
   Genes: 941770_._4_._peg_._585 or 941770_._4_._peg_._587 or 941770_._4_._peg_._586 or 941770_._4_._peg_._589

6. Dipeptide transport via ABC system (ala-thr) (rxn05545_c), EC 3.A.1.5.-
   H2O [cytosol] + ATP [cytosol] + ala-L-Thr-L [extracellular] -> ADP [cytosol] + Phosphate [cytosol] + H+ [cytosol] + ala-L-Thr-L [cytosol]
   Genes: 941770_._4_._peg_._585 or 941770_._4_._peg_._587 or 941770_._4_._peg_._586 or 941770_._4_._peg_._589

7. Dipeptide transport via ABC system (ala-glu) (rxn05541_c), EC 3.A.1.5.-
   H2O [cytosol] + ATP [cytosol] + ala-L-glu-L [extracellular] -> ADP [cytosol] + Phosphate [cytosol] + H+ [cytosol] + ala-L-glu-L [cytosol]
   Genes: 941770_._4_._peg_._585 or 941770_._4_._peg_._587 or 941770_._4_._peg_._586 or 941770_._4_._peg_._589

8. salicin transport via PEP:Pyr PTS (rxn05647_c)
   Phosphoenolpyruvate [cytosol] + Salicin [extracellular] <-> Pyruvate [cytosol] + Salicin-6P [cytosol]
   Genes: 941770_._4_._peg_._1096

9. D-glucosamine transport via PEP:Pyr PTS (rxn05569_c)
   Phosphoenolpyruvate [cytosol] + GLUM [extracellular] <-> Pyruvate [cytosol] + D-Glucosamine phosphate [cytosol]
   Genes: 941770_._4_._peg_._1096

10. D-fructose transport via PEP:Pyr PTS (rxn05560_c)
   Phosphoenolpyruvate [cytosol] + D-Fructose [extracellular] <-> Pyruvate [cytosol] + D-fructose-1-phosphate [cytosol]
   Genes: 941770_._4_._peg_._1096

11. mannitol transport via PEP:Pyr PTS (rxn05617_c)
   Phosphoenolpyruvate [cytosol] + D-Mannitol [extracellular] <-> Pyruvate [cytosol] + D-mannitol-1-phosphate [cytosol]
   Genes: 941770_._4_._peg_._1096

12. maltose transport via PEP:Pyr PTS (rxn05607_c)
   Phosphoenolpyruvate [cytosol] + Maltose [extracellular] <-> Pyruvate [cytosol] + maltose-6-phosphate [cytosol]
   Genes: 941770_._4_._peg_._1096

13. sucrose transport via PEP:Pyr PTS (rxn05655_c)
   Phosphoenolpyruvate [cytosol] + Sucrose [extracellular] <-> Pyruvate [cytosol] + 6-Phosphosucrose [cytosol]
   Genes: 941770_._4_._peg_._1096

14. Galactitol transport via PEP:Pyr PTS (rxn05567_c)
   Phosphoenolpyruvate [cytosol] + Dulcose [extracellular] <-> Pyruvate [cytosol] + Galactitol 1-phosphate [cytosol]
   Genes: 941770_._4_._peg_._1096

15. N-Acetyl-D-glucosamine transport via PEP:Pyr PTS (rxn05485_c)
   Phosphoenolpyruvate [cytosol] + N-Acetyl-D-glucosamine [extracellular] <-> Pyruvate [cytosol] + N-Acetyl-D-glucosamine 6-phosphate [cytosol]
   Genes: 941770_._4_._peg_._1096

16. arbutin transport via PEP:Pyr PTS (rxn05501_c)
   Phosphoenolpyruvate [cytosol] + Ursin [extracellular] <-> Pyruvate [cytosol] + Arbutin-6P [cytosol]
   Genes: 941770_._4_._peg_._1096

17. D-sorbitol transport via PEP:Pyr PTS (rxn10184_c)
   Phosphoenolpyruvate [cytosol] + Sorbitol [extracellular] <-> Pyruvate [cytosol] + Sorbitol 6-phosphate [cytosol]
   Genes: 941770_._4_._peg_._1096

18. D-mannose transport via PEP:Pyr PTS (rxn05610_c)
   Phosphoenolpyruvate [cytosol] + D-Mannose [extracellular] <-> Pyruvate [cytosol] + D-mannose-6-phosphate [cytosol]
   Genes: 941770_._4_._peg_._1096

19. D-glucose transport via PEP:Pyr PTS (rxn05226_c)
   D-Glucose [extracellular] + Phosphoenolpyruvate [cytosol] <-> Pyruvate [cytosol] + D-glucose-6-phosphate [cytosol]
   Genes: 941770_._4_._peg_._1096

20. trehalose transport via PEP:Pyr PTS (rxn02005_c)
   Phosphoenolpyruvate [cytosol] + TRHL [extracellular] <-> Pyruvate [cytosol] + Trehalose 6-phosphate [cytosol]
   Genes: 941770_._4_._peg_._1096

21. Cadmium-translocating P-type ATPase (rxn05516_c), EC 3.6.3.3, 3.6.3.46, 3.A.3.-.-
   H2O [cytosol] + ATP [cytosol] + Cd2+ [cytosol] -> ADP [cytosol] + Phosphate [cytosol] + H+ [cytosol] + Cd2+ [extracellular]
   Genes: 941770_._4_._peg_._1202

22. H2Ot5 (rxn05319_c)
   H2O [cytosol] -> H2O [extracellular]

23. Na+/glutamate symport (rxn05298_c)
   L-Glutamate [extracellular] + Na+ [extracellular] <-> L-Glutamate [cytosol] + Na+ [cytosol]
   Genes: 941770_._4_._peg_._1091

24. oligopeptide-transporting ATPase (rxn05539_c), EC 3.6.3.23, 3.A.1.5.-
   H2O [cytosol] + ATP [cytosol] + Cys-Gly [extracellular] -> ADP [cytosol] + Phosphate [cytosol] + H+ [cytosol] + Cys-Gly [cytosol]
   Genes: 941770_._4_._peg_._585 or 941770_._4_._peg_._587 or 941770_._4_._peg_._586 or 941770_._4_._peg_._589

25. D-gluconate transport via proton symport, reversible (rxn05571_c)
   H+ [extracellular] + GLCN [extracellular] <-> H+ [cytosol] + GLCN [cytosol]
   Genes: 941770_._4_._peg_._1112

26. Ammonia transport via diffusion (rxn05466_c)
   NH3 [extracellular] <-> NH3 [cytosol]
   Genes: 941770_._4_._peg_._1304

27. arginine/ornithine antiporter (rxn10131_c)
   L-Arginine [extracellular] + Ornithine [cytosol] <-> L-Arginine [cytosol] + Ornithine [extracellular]
   Genes: 941770_._4_._peg_._467

28. oligopeptide-transporting ATPase (rxn05535_c), EC 3.6.3.23, 3.A.1.5.-
   H2O [cytosol] + ATP [cytosol] + Gly-Met [extracellular] -> ADP [cytosol] + Phosphate [cytosol] + H+ [cytosol] + Gly-Met [cytosol]
   Genes: 941770_._4_._peg_._585 or 941770_._4_._peg_._587 or 941770_._4_._peg_._586 or 941770_._4_._peg_._589

29. phosphate-transporting ATPase (rxn05145_c), EC 3.6.3.27, 3.A.1.7.-, 7.3.2.1
   H2O [cytosol] + ATP [cytosol] + Phosphate [extracellular] <-> ADP [cytosol] + 2 Phosphate [cytosol] + H+ [cytosol]
   Genes: (941770_._4_._peg_._994 or 941770_._4_._peg_._995) and 941770_._4_._peg_._991 and 941770_._4_._peg_._992 and 941770_._4_._peg_._993

30. nonpolar-amino-acid-transporting ATPase (rxn05219_c), EC 3.6.3.22
   H2O [cytosol] + ATP [cytosol] + L-Methionine [extracellular] -> ADP [cytosol] + Phosphate [cytosol] + L-Methionine [cytosol] + H+ [cytosol]
   Genes: (941770_._4_._peg_._554 or 941770_._4_._peg_._573 or 941770_._4_._peg_._591) and 941770_._4_._peg_._593

31. cytochrome oxidase bo3 (ubiquinol-8: 2.5 protons) (rxn10113_c)
   0.5 O2 [cytosol] + 2.5 H+ [cytosol] + Ubiquinol-8 [cytosol] -> H2O [cytosol] + 2.5 H+ [extracellular] + Ubiquinone-8 [cytosol]
   Genes: 941770_._4_._peg_._540 and 941770_._4_._peg_._541

32. zinc transport via ABC system (rxn05150_c), EC 3.A.1.15.-, 7.2.2.s
   H2O [cytosol] + ATP [cytosol] + Zn2+ [extracellular] -> ADP [cytosol] + Phosphate [cytosol] + Zn2+ [cytosol] + H+ [cytosol]
   Genes: 941770_._4_._peg_._946

33. oligopeptide-transporting ATPase (rxn05533_c), EC 3.6.3.23, 3.A.1.5.-
   H2O [cytosol] + ATP [cytosol] + ala-L-asp-L [extracellular] -> ADP [cytosol] + Phosphate [cytosol] + H+ [cytosol] + ala-L-asp-L [cytosol]
   Genes: 941770_._4_._peg_._585 or 941770_._4_._peg_._587 or 941770_._4_._peg_._586 or 941770_._4_._peg_._589

34. Gly-Phe ABC transporters (rxn12850_c), EC 3.A.1.5.-
   H2O [cytosol] + ATP [cytosol] + Gly-Phe [extracellular] -> ADP [cytosol] + Phosphate [cytosol] + H+ [cytosol] + Gly-Phe [cytosol]
   Genes: 941770_._4_._peg_._585 or 941770_._4_._peg_._587 or 941770_._4_._peg_._586 or 941770_._4_._peg_._589

35. D-serine transport via proton symport (rxn05649_c), EC 2.A.3.1.-
   H+ [extracellular] + D-Serine [extracellular] <-> H+ [cytosol] + D-Serine [cytosol]
   Genes: 941770_._4_._peg_._907

36. SERt2 (rxn05307_c), EC 2.A.42.-.-
   L-Serine [extracellular] + H+ [extracellular] <-> L-Serine [cytosol] + H+ [cytosol]
   Genes: 941770_._4_._peg_._907

37. D-methionine transport via ABC system (rxn05183_c), EC 7.4.2.j
   H2O [cytosol] + ATP [cytosol] + D-Methionine [extracellular] -> ADP [cytosol] + Phosphate [cytosol] + H+ [cytosol] + D-Methionine [cytosol]
   Genes: (941770_._4_._peg_._554 or 941770_._4_._peg_._573 or 941770_._4_._peg_._591) and 941770_._4_._peg_._593

38. Butyro-betaine ABC transport (rxn05193_c)
   H2O [cytosol] + ATP [cytosol] + Butyro-betaine [extracellular] -> ADP [cytosol] + Phosphate [cytosol] + H+ [cytosol] + Butyro-betaine [cytosol]
   Genes: 941770_._4_._peg_._1249

39. Gly-Cys ABC transporters (rxn12848_c), EC 3.A.1.5.-
   H2O [cytosol] + ATP [cytosol] + Gly-Cys [extracellular] -> ADP [cytosol] + Phosphate [cytosol] + H+ [cytosol] + Gly-Cys [cytosol]
   Genes: 941770_._4_._peg_._585 or 941770_._4_._peg_._587 or 941770_._4_._peg_._586 or 941770_._4_._peg_._589

40. oligopeptide-transporting ATPase (rxn05547_c), EC 3.6.3.23, 3.A.1.5.-
   H2O [cytosol] + ATP [cytosol] + Gly-Gln [extracellular] -> ADP [cytosol] + Phosphate [cytosol] + H+ [cytosol] + Gly-Gln [cytosol]
   Genes: 941770_._4_._peg_._585 or 941770_._4_._peg_._587 or 941770_._4_._peg_._586 or 941770_._4_._peg_._589

41. allantoin transport in via proton symport (rxn05682_c)
   H+ [extracellular] + Allantoin [extracellular] <-> H+ [cytosol] + Allantoin [cytosol]
   Genes: 941770_._4_._peg_._1332 or 941770_._4_._peg_._2

42. riboflavin transport in via proton symport (rxn05645_c)
   H+ [extracellular] + Riboflavin [extracellular] <-> H+ [cytosol] + Riboflavin [cytosol]
   Genes: 941770_._4_._peg_._234

43. D-alanine transport via proton symport (rxn05494_c), EC 2.A.3.1.-
   H+ [extracellular] + D-Alanine [extracellular] <-> H+ [cytosol] + D-Alanine [cytosol]
   Genes: 941770_._4_._peg_._907 or 941770_._4_._peg_._907

44. cytosine transport in via proton symport (rxn05527_c)
   H+ [extracellular] + Cytosine [extracellular] <-> H+ [cytosol] + Cytosine [cytosol]
   Genes: 941770_._4_._peg_._1332 or 941770_._4_._peg_._2

45. Mg2+-importing ATPase (rxn10571_c), EC 3.6.3.2, 7.2.2.m
   H2O [cytosol] + ATP [cytosol] + Mg [extracellular] -> ADP [cytosol] + Phosphate [cytosol] + H+ [cytosol] + Mg [cytosol]

46. Thiamine transporter (rxn09657_c)
   H+ [extracellular] + Thiamin [extracellular] <-> H+ [cytosol] + Thiamin [cytosol]
   Genes: 941770_._4_._peg_._1332 or 941770_._4_._peg_._2

47. L-lactate reversible transport via proton symport (rxn05602_c)
   H+ [extracellular] + L-Lactate [extracellular] <-> H+ [cytosol] + L-Lactate [cytosol]
   Genes: 941770_._4_._peg_._1067

48. L-lysine reversible transport via proton symport (rxn09674_c)
   L-Lysine [extracellular] + H+ [extracellular] <-> L-Lysine [cytosol] + H+ [cytosol]
   Genes: 941770_._4_._peg_._1181

49. Glycine betaine transport via ABC system (rxn05181_c), EC 3.A.1.12.-
   H2O [cytosol] + ATP [cytosol] + BET [extracellular] -> ADP [cytosol] + Phosphate [cytosol] + H+ [cytosol] + BET [cytosol]
   Genes: 941770_._4_._peg_._1249

50. Gly-Try ABC transporters (rxn12851_c), EC 3.A.1.5.-
   H2O [cytosol] + ATP [cytosol] + Gly-Tyr [extracellular] -> ADP [cytosol] + Phosphate [cytosol] + H+ [cytosol] + Gly-Tyr [cytosol]
   Genes: 941770_._4_._peg_._585 or 941770_._4_._peg_._587 or 941770_._4_._peg_._586 or 941770_._4_._peg_._589

51. ATP phosphohydrolase (ferric-ion-transporting) (rxn05195_c), EC 3.6.3.30, 7.2.2.e
   H2O [cytosol] + ATP [cytosol] + fe3 [extracellular] -> ADP [cytosol] + Phosphate [cytosol] + H+ [cytosol] + fe3 [cytosol]

52. Proton sodium antiport (rxn05209_c)
   H+ [cytosol] + Na+ [extracellular] <-> H+ [extracellular] + Na+ [cytosol]
   Genes: 941770_._4_._peg_._1214 or 941770_._4_._peg_._791 or 941770_._4_._peg_._791

53. manganese transport in via proton symport (rxn05618_c), EC 2.A.55.-.-
   Mn2+ [extracellular] + H+ [extracellular] -> Mn2+ [cytosol] + H+ [cytosol]
   Genes: 941770_._4_._peg_._1039

54. arsenobetaine transport in via ABC system (rxn05504_c)
   H2O [cytosol] + ATP [cytosol] + ARSENOBETAINE [extracellular] -> ADP [cytosol] + Phosphate [cytosol] + H+ [cytosol] + ARSENOBETAINE [cytosol]
   Genes: 941770_._4_._peg_._1249

55. L-methionine S-oxide transport via ABC system (rxn05613_c)
   H2O [cytosol] + ATP [cytosol] + L-Methionine S-oxide [extracellular] -> ADP [cytosol] + Phosphate [cytosol] + H+ [cytosol] + L-Methionine S-oxide [cytosol]
   Genes: (941770_._4_._peg_._554 or 941770_._4_._peg_._573 or 941770_._4_._peg_._591) and 941770_._4_._peg_._593

56. Mercury (Hg+2) ABC transporter (rxn10343_c)
   H2O [cytosol] + ATP [cytosol] + Hg2+ [cytosol] -> ADP [cytosol] + Phosphate [cytosol] + H+ [cytosol] + Hg2+ [extracellular]
   Genes: 941770_._4_._peg_._1202

57. oligopeptide-transporting ATPase (rxn05544_c), EC 3.6.3.23, 3.A.1.5.-
   H2O [cytosol] + ATP [cytosol] + Ala-Leu [extracellular] -> ADP [cytosol] + Phosphate [cytosol] + H+ [cytosol] + Ala-Leu [cytosol]
   Genes: 941770_._4_._peg_._585 or 941770_._4_._peg_._587 or 941770_._4_._peg_._586 or 941770_._4_._peg_._589

58. oligopeptide-transporting ATPase (rxn05537_c), EC 3.6.3.23
   H2O [cytosol] + ATP [cytosol] + gly-asp-L [extracellular] -> ADP [cytosol] + Phosphate [cytosol] + H+ [cytosol] + gly-asp-L [cytosol]
   Genes: 941770_._4_._peg_._585 or 941770_._4_._peg_._587 or 941770_._4_._peg_._586 or 941770_._4_._peg_._589

59. cytochrome oxidase bd (menaquinol-8: 2 protons) (rxn10806_c)
   0.5 O2 [cytosol] + 2 H+ [cytosol] + Menaquinol 8 [cytosol] -> H2O [cytosol] + 2 H+ [extracellular] + Menaquinone 8 [cytosol]
   Genes: 941770_._4_._peg_._541 or 941770_._4_._peg_._540

60. monosaccharide-transporting ATPase (rxn05160_c), EC 3.6.3.17
   H2O [cytosol] + ATP [cytosol] + D-Ribose [extracellular] -> ADP [cytosol] + Phosphate [cytosol] + H+ [cytosol] + D-Ribose [cytosol]
   Genes: 941770_._4_._peg_._1006 or 941770_._4_._peg_._487

61. Hypoxanthine ion-coupled transport (rxn05201_c)
   H+ [extracellular] + HYXN [extracellular] <-> H+ [cytosol] + HYXN [cytosol]
   Genes: 941770_._4_._peg_._1328

62. Crotono-betaine ABC transport (rxn05192_c)
   H2O [cytosol] + ATP [cytosol] + crotonobetaine [extracellular] -> ADP [cytosol] + Phosphate [cytosol] + H+ [cytosol] + crotonobetaine [cytosol]
   Genes: 941770_._4_._peg_._1249

63. Dipeptide transport via ABC system (gly-pro-L) (rxn05538_c), EC 3.A.1.5.-
   H2O [cytosol] + ATP [cytosol] + gly-pro-L [extracellular] -> ADP [cytosol] + Phosphate [cytosol] + H+ [cytosol] + gly-pro-L [cytosol]
   Genes: 941770_._4_._peg_._585 or 941770_._4_._peg_._587 or 941770_._4_._peg_._586 or 941770_._4_._peg_._589

64. Gly-Leu ABC transporters (rxn12849_c), EC 3.A.1.5.-
   H2O [cytosol] + ATP [cytosol] + Gly-Leu [extracellular] -> ADP [cytosol] + Phosphate [cytosol] + H+ [cytosol] + Gly-Leu [cytosol]
   Genes: 941770_._4_._peg_._585 or 941770_._4_._peg_._587 or 941770_._4_._peg_._586 or 941770_._4_._peg_._589

65. Biotin ABC transporter (rxn05223_c)
   H2O [cytosol] + ATP [cytosol] + BIOT [extracellular] -> ADP [cytosol] + Phosphate [cytosol] + H+ [cytosol] + BIOT [cytosol]
   Genes: 941770_._4_._peg_._647

66. O2 transport via diffusion (rxn05468_c)
   O2 [extracellular] <-> O2 [cytosol]

67. Dipeptide transport via ABC system (gly-glu) (rxn05534_c)
   H2O [cytosol] + ATP [cytosol] + gly-glu-L [extracellular] -> ADP [cytosol] + Phosphate [cytosol] + H+ [cytosol] + gly-glu-L [cytosol]
   Genes: 941770_._4_._peg_._585 or 941770_._4_._peg_._587 or 941770_._4_._peg_._586 or 941770_._4_._peg_._589

68. oligopeptide-transporting ATPase (rxn05540_c), EC 3.6.3.23, 3.A.1.5.-
   H2O [cytosol] + ATP [cytosol] + Ala-Gln [extracellular] -> ADP [cytosol] + Phosphate [cytosol] + H+ [cytosol] + Ala-Gln [cytosol]
   Genes: 941770_._4_._peg_._585 or 941770_._4_._peg_._587 or 941770_._4_._peg_._586 or 941770_._4_._peg_._589

69. Uracil permease (rxn05197_c), EC 2.A.40.-.-
   H+ [extracellular] + Uracil [extracellular] <-> H+ [cytosol] + Uracil [cytosol]
   Genes: (941770_._4_._peg_._1332 or 941770_._4_._peg_._2) or 941770_._4_._peg_._5

70. Dipeptide transport via ABC system (met-ala) (rxn05536_c), EC 3.A.1.5.-
   H2O [cytosol] + ATP [cytosol] + met-L-ala-L [extracellular] -> ADP [cytosol] + Phosphate [cytosol] + H+ [cytosol] + met-L-ala-L [cytosol]
   Genes: 941770_._4_._peg_._585 or 941770_._4_._peg_._587 or 941770_._4_._peg_._586 or 941770_._4_._peg_._589

71. Dipeptide transport via ABC system (gly-asn) (rxn05546_c), EC 3.A.1.5.-
   H2O [cytosol] + ATP [cytosol] + gly-asn-L [extracellular] -> ADP [cytosol] + Phosphate [cytosol] + H+ [cytosol] + gly-asn-L [cytosol]
   Genes: 941770_._4_._peg_._585 or 941770_._4_._peg_._587 or 941770_._4_._peg_._586 or 941770_._4_._peg_._589

72. Potassium uptake (rxn05206_c), EC 1.A.1.-.-
   K+ [extracellular] <-> K+ [cytosol]
   Genes: 941770_._4_._peg_._893

73. oligopeptide-transporting ATPase (rxn05543_c), EC 3.6.3.23, 3.A.1.5.-
   H2O [cytosol] + ATP [cytosol] + Ala-His [extracellular] -> ADP [cytosol] + Phosphate [cytosol] + H+ [cytosol] + Ala-His [cytosol]
   Genes: 941770_._4_._peg_._585 or 941770_._4_._peg_._587 or 941770_._4_._peg_._586 or 941770_._4_._peg_._589

74. thiamine transport via ABC system (rxn05177_c), EC 7.6.2.p
   H2O [cytosol] + ATP [cytosol] + Thiamin [extracellular] -> ADP [cytosol] + Phosphate [cytosol] + H+ [cytosol] + Thiamin [cytosol]
   Genes: 941770_._4_._peg_._1237 and 941770_._4_._peg_._1238

75. CO2 transporter via diffusion (rxn05467_c)
   CO2 [extracellular] <-> CO2 [cytosol]

76. Heme transport via ABC system (rxn05148_c)
   H2O [cytosol] + ATP [cytosol] + Heme [extracellular] -> ADP [cytosol] + Phosphate [cytosol] + Heme [cytosol] + H+ [cytosol]

77. L-tryptophan transport in via proton symport (rxn05663_c), EC 2.A.3.1.-
   L-Tryptophan [extracellular] + H+ [extracellular] -> L-Tryptophan [cytosol] + H+ [cytosol]

78. folate transport via proton simport (rxn05255_c)
   H+ [extracellular] + Folate [extracellular] -> H+ [cytosol] + Folate [cytosol]

79. Dinucleoside transport (dGTP) (rxn12648_c)
   dGTP [extracellular] -> dGTP [cytosol]

80. Transport of putrescine, extracellular (rxn05687_c)
   H+ [extracellular] + Putrescine [extracellular] -> H+ [cytosol] + Putrescine [cytosol]

81. ARGt2 (rxn05303_c)
   L-Arginine [extracellular] + H+ [extracellular] -> L-Arginine [cytosol] + H+ [cytosol]

82. chlorideion transport out via diffusion (rxn10473_c)
   Cl- [extracellular] -> Cl- [cytosol]

83. Branched chain amino acid:H+ symporter (Isoleucine) (rxn05244_c)
   H+ [extracellular] + L-Isoleucine [extracellular] -> H+ [cytosol] + L-Isoleucine [cytosol]

84. NADH dehydrogenase (demethylmenaquinone-8 & 2.8 protons) (rxn10124_c), EC 1.6.5.3
   NAD [cytosol] + 2.8 H+ [extracellular] + 2-Demethylmenaquinol 8 [cytosol] -> NADH [cytosol] + 3.8 H+ [cytosol] + 2-Demethylmenaquinone 8 [cytosol]

85. 4-Hydroxybenzoate transport via proton symport (rxn12549_c)
   H+ [extracellular] + 4-Hydroxybenzoate [extracellular] -> H+ [cytosol] + 4-Hydroxybenzoate [cytosol]

86. Octadecanoate transport via proton symport (rxn10161_c)
   H+ [extracellular] + ocdca [extracellular] -> H+ [cytosol] + ocdca [cytosol]

87. Cobinamide transport via ABC system (rxn10449_c), EC 7.6.2.g
   H2O [cytosol] + ATP [cytosol] + Cobinamide [extracellular] -> ADP [cytosol] + Phosphate [cytosol] + H+ [cytosol] + Cobinamide [cytosol]

88. calcium transport in/out via proton antiporter (rxn05514_c), EC 2.A.19.-.-
   Ca2+ [extracellular] + H+ [cytosol] -> Ca2+ [cytosol] + H+ [extracellular]

89. spermidine transport via ABC system (rxn05175_c), EC 3.6.3.31
   H2O [cytosol] + ATP [cytosol] + Spermidine [extracellular] -> ADP [cytosol] + Phosphate [cytosol] + H+ [cytosol] + Spermidine [cytosol]

90. NMN permease (rxn10181_c)
   Nicotinamide ribonucleotide [extracellular] -> Nicotinamide ribonucleotide [cytosol]

91. cobalt transport in/out via permease (no H+) (rxn10474_c)
   Co2+ [extracellular] -> Co2+ [cytosol]

92. Menaquinone transport (rxn12664_c)
   Menaquinone 7 [extracellular] -> Menaquinone 7 [cytosol]

93. Pantothenate sodium symporter (rxn10180_c)
   PAN [extracellular] + Na+ [extracellular] -> PAN [cytosol] + Na+ [cytosol]

94. L-valine transport in via proton symport (rxn05669_c)
   H+ [extracellular] + L-Valine [extracellular] -> H+ [cytosol] + L-Valine [cytosol]

95. sulfate transport in via proton symport (rxn05651_c), EC 2.A.53.-.-
   Sulfate [extracellular] + H+ [extracellular] -> Sulfate [cytosol] + H+ [cytosol]

96. Copper transport via ABC system (rxn10481_c)
   H2O [cytosol] + ATP [cytosol] + Cu2+ [extracellular] -> ADP [cytosol] + Phosphate [cytosol] + Cu2+ [cytosol] + H+ [cytosol]
   Genes: 941770_._4_._peg_._1202

97. Copper-transporting ATPase (rxn05528_c), EC 3.6.3.-, 3.6.3.4, 3.A.3.-.-
   H2O [cytosol] + ATP [cytosol] + Cu2+ [cytosol] -> ADP [cytosol] + Phosphate [cytosol] + Cu2+ [extracellular] + H+ [cytosol]
   Genes: 941770_._4_._peg_._1202

Genes: 941770_._4_._peg_._541, 941770_._4_._peg_._554, 941770_._4_._peg_._573, 941770_._4_._peg_._591, 941770_._4_._peg_._593, 941770_._4_._peg_._1202, 941770_._4_._peg_._907, 941770_._4_._peg_._585, 941770_._4_._peg_._587, 941770_._4_._peg_._586, 941770_._4_._peg_._589, 941770_._4_._peg_._1096, 941770_._4_._peg_._1091, 941770_._4_._peg_._1112, 941770_._4_._peg_._1304, 941770_._4_._peg_._467, 941770_._4_._peg_._994, 941770_._4_._peg_._995, 941770_._4_._peg_._991, 941770_._4_._peg_._992, 941770_._4_._peg_._993, 941770_._4_._peg_._540, 941770_._4_._peg_._946, 941770_._4_._peg_._1249, 941770_._4_._peg_._1332, 941770_._4_._peg_._2, 941770_._4_._peg_._234, 941770_._4_._peg_._1067, 941770_._4_._peg_._1181, 941770_._4_._peg_._1214, 941770_._4_._peg_._791, 941770_._4_._peg_._1039, 941770_._4_._peg_._1006, 941770_._4_._peg_._487, 941770_._4_._peg_._1328, 941770_._4_._peg_._647, 941770_._4_._peg_._5, 941770_._4_._peg_._893, 941770_._4_._peg_._1237, 941770_._4_._peg_._1238